One subsystem of Lactobacillus johnsonii strain 117d (Tjmoutinho/Lactobacillus), a genome-scale metabolic model of Lactobacillus johnsonii: 7 reactions and 5 genes.
The model file names no subsystems; reactions are grouped by the subsystem or pathway that their identifiers have in BiGG, VMH, KEGG or MetaCyc, so a group may be only a fragment of its pathway.

1. L-glutamate 5-semialdehyde dehydratase (spontaneous)
   L-Glutamate5-semialdehyde -> H2O + H+ + 1-Pyrroline-5-carboxylate  (cytosol)

2. gamma-glutamyl-gamma aminobutyric acid dehydrogenase, EC 1.2.1.-
   H2O + NADP + gamma-glutamyl-gamma-butyraldehyde -> NADPH + 2 H+ + gamma-Glutamyl-GABA  (cytosol)
   Genes: 33959_._334_._peg_._1095

3. carbamoyl-phosphate:N2-acetyl-L-ornithine carbamoyltransferase, EC 2.1.3.9
   Carbamoylphosphate + N-Acetylornithine -> Phosphate + H+ + N-Acetyl-L-citrulline  (cytosol)
   Genes: 33959_._334_._peg_._565

4. N2-Acetyl-L-ornithine amidohydrolase, EC 3.5.1.14, 3.5.1.16
   H2O + N-Acetylornithine <-> Acetate + Ornithine  (cytosol)
   Genes: 33959_._334_._peg_._1047

5. L-ornithine carboxy-lyase (putrescine-forming), EC 4.1.1.17
   Ornithine + H+ -> CO2 + Putrescine  (cytosol)
   Genes: 33959_._334_._peg_._1522 or 33959_._334_._peg_._1101

6. 4-aminobutanal:NAD+ 1-oxidoreductase, EC 1.2.1.-, 1.2.1.19, 1.2.1.3
   H2O + NAD + 4-Aminobutanal -> NADH + 2 H+ + GABA  (cytosol)
   Genes: 33959_._334_._peg_._1095

7. rxn05126, EC 1.2.1.-
   H2O + NAD + gamma-glutamyl-gamma-butyraldehyde -> NADH + 2 H+ + gamma-Glutamyl-GABA  (cytosol)
   Genes: 33959_._334_._peg_._1095

Subsystem: Arginine and proline metabolism